Xenobiotics metabolism in Helicobacter pylori HP250ASii
Subsystem of AGORA2 Helicobacter pylori HP250ASii, a genome-scale metabolic model of Helicobacter pylori HP250ASii, version 2.01. It holds 19 reactions and 12 genes.
Reactions are grouped by the subsystem they have in other AGORA2 strains.

1. alcophosphamide:NAD+ oxidoreductase
   Aldophosphamide + H+ + NADH <=> Alcophosphamide + NAD+  (cytoplasm)
   Genes: HMPREF1442_RS07785 or WP_025448456.1 or HMPREF1442_RS05550

2. 2-carboxybenzaldehyde dehydrogenase
   H2O + NAD+ + o-Formylbenzoic acid <=> 2 H+ + NADH + Phthalate  (cytoplasm)
   Genes: HMPREF1442_RS03340 or WP_001949375.1

3. cis-3-Chloro-2-propene-1-ol:NAD+ oxidoreductase
   cis-3-Chloro-2-propene-1-ol + NAD+ <=> cis-3-Chloroallyl aldehyde + H+ + NADH  (cytoplasm)
   Genes: HMPREF1442_RS05550 or HMPREF1442_RS07785 or WP_025448456.1

4. 5-deoxy-5-fluorocytidine aminohydrolase
   5-Deoxy-5-fluorocytidine + H2O + H+ <=> 5-Deoxy-5-fluorouridine + Ammonium  (cytoplasm)
   Genes: HMPREF1442_RS05145

5. formaldehyde:NAD+ oxidoreductase (mycothiol-formylating)
   formaldehyde + Mycothiol + NAD+ <=> H+ + NADH + S-Formylmycothiol  (cytoplasm)
   Genes: WP_001949375.1 or HMPREF1442_RS03340

6. 5-fluorouridine monophosphate:diphosphate phospho-alpha-D-ribosyl-transferase
   5-Fluorouracil + H+ + 5-Phospho-alpha-D-ribose 1-diphosphate <=> 5-Fluorouridine monophosphate + Diphosphate  (cytoplasm)
   Genes: WP_025448335.1

7. ATP:guanidinoethyyl-methyl-phosphate phosphotransferase
   ATP + Guanidinoethyl methyl phosphate <=> ADP + H+ + N-Phosphoguanidinoethyl methyl phosphate  (cytoplasm)
   Genes: HMPREF1442_RS03640

8. Trichloroethanol:NAD+ Oxidoreductase, EC 1.1.1.1
   Chloral Hydrate + H+ + NADH => Trichloroethanol + H2O + NAD+  (cytoplasm)
   Genes: HMPREF1442_RS05550 or WP_025448456.1 or HMPREF1442_RS07785

9. 4-Hydroxymethylsalicylaldehyde: NAD+ Oxidoreductase
   2-Hydroxy-4-hydroxymethyl-benzaldehyde + H2O + NAD+ <=> 4-Hydroxymethylsalicylate + 2 H+ + NADH  (cytoplasm)
   Genes: WP_001949375.1 or HMPREF1442_RS03340

10. 1-Hydroxy-2-naphthaldehyde: NAD+ Oxidoreductase
   1-Hydroxy-2-naphthaldehyde + H2O + NAD+ <=> 1-Hydroxy-2-naphthoate + 2 H+ + NADH  (cytoplasm)
   Genes: WP_001949375.1 or HMPREF1442_RS03340

11. 4-hydroxy-5-phenyltetrahydro-1,3-oxazin-2-one:NAD+ oxidoreductase
   4-Hydroxy-5-phenyltetrahydro-1,3-oxazin-2-one + NAD+ <=> 5-Phenyl-1,3-oxazinane-2,4-dione + H+ + NADH  (cytoplasm)
   Genes: HMPREF1442_RS07785 or WP_025448456.1 or HMPREF1442_RS05550

12. ATP:5-methyldeoxycytidine-5-phosphate phosphotransferase
   ATP + Deoxy-5-methylcytidylate <=> 5-Methyldeoxycytidine diphosphate + ADP  (cytoplasm)
   Genes: WP_001983510.1

13. 3-Methylsalicylaldehyde: NAD+ Oxidoreductase
   H2O + 2-Hydroxy-3-methylbenzaldehyde + NAD+ <=> 3-Methylsalicylate + 2 H+ + NADH  (cytoplasm)
   Genes: WP_001949375.1 or HMPREF1442_RS03340

14. 1-Naphthaldehyde: NAD+ Oxidoreductase
   1-Naphthaldehyde + H2O + NAD+ <=> alpha-Naphthoic acid + 2 H+ + NADH  (cytoplasm)
   Genes: HMPREF1442_RS03340 or WP_001949375.1

15. 2-Naphthaldehyde: NAD+ Oxidoreductase
   2-Naphthaldehyde + H2O + NAD+ <=> beta-Naphthoic acid + 2 H+ + NADH  (cytoplasm)
   Genes: WP_001949375.1 or HMPREF1442_RS03340

16. 2-phenyl-1,3-propanediol monocarbamate:NAD+ oxidoreductase
   2-Phenyl-1,3-propanediol monocarbamate + NAD+ <=> 3-Carbamoyl-2-phenylpropionaldehyde + H+ + NADH  (cytoplasm)
   Genes: WP_025448456.1 or HMPREF1442_RS07785 or HMPREF1442_RS05550

17. trans-3-Chloro-2-propene-1-ol:NAD+ oxidoreductase
   NAD+ + trans-3-Chloro-2-propene-1-ol <=> H+ + NADH + trans-3-Chloroallyl aldehyde  (cytoplasm)
   Genes: HMPREF1442_RS05550 or WP_025448456.1 or HMPREF1442_RS07785

18. 6-thioinosine 5-monophosphate:NAD+ oxidoreductase
   6-Thioinosine 5-monophosphate + H2O + NAD+ <=> 6-Thioxanthine 5-monophosphate + H+ + NADH  (cytoplasm)
   Genes: WP_001949838.1

19. ATP:viomycin O-phosphotransferase
   ATP + Viomycin <=> ADP + H+ + O-Phosphoviomycin  (cytoplasm)
   Genes: HMPREF1442_RS04720 or WP_001949169.1

Genes: HMPREF1442_RS07785, WP_025448456.1, HMPREF1442_RS05550, HMPREF1442_RS03340, WP_001949375.1, HMPREF1442_RS05145, WP_025448335.1, HMPREF1442_RS03640, WP_001983510.1, WP_001949838.1, HMPREF1442_RS04720, WP_001949169.1